# Microbial metabolism in diverse environments - Desulfobulbus oralis
KEGG pathway deo01120
Organism: Desulfobulbus oralis (Prokaryotes > Bacteria > Thermodesulfobacteriota > Desulfobulbus)
Derived from the reference map by orthology, which does not show that the pathway is active here.
Class: Pathway map

## Dissimilatory sulfate reduction, sulfate => H2S (module M00596, complete in this genome)
1. Sulfate <=> Adenylyl sulfate. ATP + Sulfate <=> Diphosphate + Adenylyl sulfate (R00529, EC 2.7.7.4). Catalysed by sulfate adenylyltransferase: CAY53_11305.
2. Adenylyl sulfate <=> Sulfite. AMP + Sulfite + FAD <=> Adenylyl sulfate + FADH2 (R08553, EC 1.8.99.2). Catalysed by adenylylsulfate reductase, subunit A: CAY53_05535, CAY53_10880; adenylylsulfate reductase, subunit B: CAY53_05540, CAY53_10885.
3. Sulfite <=> Protein-trisulfide. Protein-trisulfide + NAD+ + 3 H2O <=> Protein dithiol + Sulfite + NADH + H+ (R00861, EC 1.8.1.22). Catalysed by dissimilatory sulfite reductase alpha subunit: CAY53_04490; dissimilatory sulfite reductase beta subunit: CAY53_04495.
4. Protein-trisulfide <=> Hydrogen sulfide. Hydrogen sulfide + Protein dithiol + 2 p-Benzoquinone <=> Protein-trisulfide + 2 Hydroquinone (R13227, EC 1.8.5.10). Catalysed by [DsrC]-trisulfide reductase subunit M: CAY53_01280; [DsrC]-trisulfide reductase subunit K: CAY53_01285; [DsrC]-trisulfide reductase subunit O: CAY53_01295; [DsrC]-trisulfide reductase subunit P: CAY53_01300.

## Reductive citrate cycle (Arnon-Buchanan cycle) (module M00173, partly present)
1. Acetyl-CoA <=> Pyruvate. 2 Reduced ferredoxin + Acetyl-CoA + CO2 + 2 H+ <=> 2 Oxidized ferredoxin + Pyruvate + CoA (R01196, EC 1.2.7.1). Catalysed by pyruvate-ferredoxin/flavodoxin oxidoreductase: CAY53_02550. Alternatively: Pyruvate + CoA + Oxidized flavodoxin <=> Acetyl-CoA + CO2 + Reduced flavodoxin (R10866, EC 1.2.8.1). Catalysed by pyruvate-ferredoxin/flavodoxin oxidoreductase: CAY53_02550.
2. Pyruvate <=> Phosphoenolpyruvate. ATP + Pyruvate + H2O <=> AMP + Phosphoenolpyruvate + Orthophosphate (R00199, EC 2.7.9.2). Catalysed by pyruvate, water dikinase: CAY53_09310, CAY53_11495. Alternatively: ATP + Pyruvate + Orthophosphate <=> AMP + Phosphoenolpyruvate + Diphosphate (R00206, EC 2.7.9.1). Catalysed by pyruvate, orthophosphate dikinase: CAY53_01240.
3. Phosphoenolpyruvate <=> Oxaloacetate. Reaction R00345. No gene is listed for this step.
  Alternative to steps 2-3: Pyruvate <=> Oxaloacetate. ATP + Pyruvate + HCO3- <=> ADP + Orthophosphate + Oxaloacetate (R00344, EC 6.4.1.1). Catalysed by pyruvate carboxylase subunit B: CAY53_02890.
4. Oxaloacetate <=> (S)-Malate. (S)-Malate + NAD+ <=> Oxaloacetate + NADH + H+ (R00342, EC 1.1.1.37). Catalysed by malate dehydrogenase: CAY53_05260.
5. (S)-Malate <=> Fumarate. (S)-Malate <=> Fumarate + H2O (R01082, EC 4.2.1.2). Catalysed by fumarate hydratase, class I: CAY53_00780.
6. Fumarate <=> Succinate. Quinone + Succinate <=> Hydroquinone + Fumarate (R02164, EC 1.3.5.1). Catalysed by succinate dehydrogenase flavoprotein subunit: sdhA (CAY53_07730); succinate dehydrogenase iron-sulfur subunit: CAY53_07725; succinate dehydrogenase cytochrome b subunit: CAY53_07735.
7. Succinate <=> Succinyl-CoA. ATP + Succinate + CoA <=> ADP + Orthophosphate + Succinyl-CoA (R00405, EC 6.2.1.5). Catalysed by succinyl-CoA synthetase alpha subunit: CAY53_02905; succinyl-CoA synthetase beta subunit: CAY53_02910.
8. Succinyl-CoA <=> 2-Oxoglutarate. Reaction R01197. No gene is listed for this step.
9. 2-Oxoglutarate <=> Isocitrate. Isocitrate + NADP+ <=> 2-Oxoglutarate + CO2 + NADPH + H+ (R00267, EC 1.1.1.42). Catalysed by isocitrate dehydrogenase: CAY53_04160.
10. Isocitrate <=> cis-Aconitate. Isocitrate <=> cis-Aconitate + H2O (R01900, EC 4.2.1.3). Catalysed by aconitate hydratase 2 / 2-methylisocitrate dehydratase: CAY53_04165.
11. cis-Aconitate <=> Citrate. Citrate <=> cis-Aconitate + H2O (R01325, EC 4.2.1.3). Catalysed by aconitate hydratase 2 / 2-methylisocitrate dehydratase: CAY53_04165.
12. Citrate <=> (3S)-Citryl-CoA. Reaction R01322. No gene is listed for this step.
13. (3S)-Citryl-CoA <=> Oxaloacetate + Acetyl-CoA. Reaction R00354. No gene is listed for this step.

## Reductive pentose phosphate cycle (Calvin cycle) (module M00165, partly present)
1. CO2 + D-Ribulose 1,5-bisphosphate <=> 3-Phospho-D-glycerate. Reaction R00024. No gene is listed for this step.
2. 3-Phospho-D-glycerate <=> 3-Phospho-D-glyceroyl phosphate. ATP + 3-Phospho-D-glycerate <=> ADP + 3-Phospho-D-glyceroyl phosphate (R01512, EC 2.7.2.3). Catalysed by phosphoglycerate kinase: CAY53_12105.
3. 3-Phospho-D-glyceroyl phosphate <=> D-Glyceraldehyde 3-phosphate. D-Glyceraldehyde 3-phosphate + Orthophosphate + NAD+ <=> 3-Phospho-D-glyceroyl phosphate + NADH + H+ (R01061, EC 1.2.1.12). Catalysed by glyceraldehyde 3-phosphate dehydrogenase (phosphorylating): CAY53_04615, CAY53_12095.
4. D-Glyceraldehyde 3-phosphate <=> Glycerone phosphate (R01015, EC 5.3.1.1). Catalysed by triosephosphate isomerase (TIM): CAY53_03755, CAY53_12110.
5. D-Glyceraldehyde 3-phosphate + Glycerone phosphate <=> D-Fructose 1,6-bisphosphate. D-Fructose 1,6-bisphosphate <=> Glycerone phosphate + D-Glyceraldehyde 3-phosphate (R01068, EC 4.1.2.13). Catalysed by fructose-bisphosphate aldolase, class II: CAY53_11425.
6. D-Fructose 1,6-bisphosphate <=> D-Fructose 6-phosphate. D-Fructose 1,6-bisphosphate + H2O <=> D-Fructose 6-phosphate + Orthophosphate (R00762, EC 3.1.3.11). Catalysed by fructose-1,6-bisphosphatase I: CAY53_02620.
7. D-Fructose 6-phosphate + D-Glyceraldehyde 3-phosphate <=> D-Erythrose 4-phosphate + D-Xylulose 5-phosphate. Reaction R01067. No gene is listed for this step.
8. D-Erythrose 4-phosphate + Glycerone phosphate <=> Sedoheptulose 1,7-bisphosphate. Sedoheptulose 1,7-bisphosphate <=> Glycerone phosphate + D-Erythrose 4-phosphate (R01829, EC 4.1.2.13). Catalysed by fructose-bisphosphate aldolase, class II: CAY53_11425.
9. From the product of step 7: D-Erythrose 4-phosphate + D-Fructose 6-phosphate <=> Sedoheptulose 7-phosphate + D-Glyceraldehyde 3-phosphate. Sedoheptulose 7-phosphate + D-Glyceraldehyde 3-phosphate <=> D-Erythrose 4-phosphate + D-Fructose 6-phosphate (R08575, EC 2.2.1.2). Catalysed by transaldolase: CAY53_08840.
10. From the product of step 8: Sedoheptulose 1,7-bisphosphate <=> Sedoheptulose 7-phosphate. Reaction R01845. No gene is listed for this step.
11. Sedoheptulose 7-phosphate + D-Glyceraldehyde 3-phosphate <=> D-Ribose 5-phosphate + D-Xylulose 5-phosphate. Reaction R01641. No gene is listed for this step.
12. D-Ribose 5-phosphate <=> D-Ribulose 5-phosphate (R01056, EC 5.3.1.6). Catalysed by ribose 5-phosphate isomerase B: CAY53_00335.
13. From the product of step 11: D-Xylulose 5-phosphate <=> D-Ribulose 5-phosphate. D-Ribulose 5-phosphate <=> D-Xylulose 5-phosphate (R01529, EC 5.1.3.1). Catalysed by ribulose-phosphate 3-epimerase: CAY53_04480.
14. D-Ribulose 5-phosphate <=> D-Ribulose 1,5-bisphosphate. Reaction R01523. No gene is listed for this step.

## Methanogenesis, methylamine/dimethylamine/trimethylamine => methane (module M00563, partly present)
1. Methylamine <=> 2-(Methylthio)ethanesulfonate. Methylamine + Coenzyme M <=> Ammonia + 2-(Methylthio)ethanesulfonate (R09998, EC 2.1.1.248). Catalysed by methylamine---corrinoid protein Co-methyltransferase: CAY53_02475.
2. New starting compound: Dimethylamine <=> 2-(Methylthio)ethanesulfonate. Reaction R09999. No gene is listed for this step.
3. New starting compound: Trimethylamine <=> 2-(Methylthio)ethanesulfonate. Trimethylamine + Coenzyme M <=> 2-(Methylthio)ethanesulfonate + Dimethylamine (R09124, EC 2.1.1.247, 2.1.1.250). Catalysed by trimethylamine corrinoid protein: CAY53_02480.
4. 2-(Methylthio)ethanesulfonate + Coenzyme B <=> Methane + Coenzyme M 7-mercaptoheptanoylthreonine-phosphate heterodisulfide. Reaction R04541. No gene is listed for this step.
5. Coenzyme M 7-mercaptoheptanoylthreonine-phosphate heterodisulfide <=> Coenzyme B. Coenzyme B + Coenzyme M + 2 Oxidized ferredoxin <=> Coenzyme M 7-mercaptoheptanoylthreonine-phosphate heterodisulfide + 2 Reduced ferredoxin + 2 H+ (R11931, EC 1.8.7.3). Catalysed by heterodisulfide reductase subunit A2: CAY53_08860; heterodisulfide reductase subunit B2: CAY53_08855; heterodisulfide reductase subunit C2: CAY53_08850. Alternatively: Coenzyme B + Coenzyme M + 2 Coenzyme F420 + 2 Reduced ferredoxin + 2 H+ <=> Coenzyme M 7-mercaptoheptanoylthreonine-phosphate heterodisulfide + 2 Reduced coenzyme F420 + 2 Oxidized ferredoxin (R11928, EC 1.8.98.4). Catalysed by heterodisulfide reductase subunit A2: CAY53_08860; heterodisulfide reductase subunit B2: CAY53_08855; heterodisulfide reductase subunit C2: CAY53_08850. Alternatively: Coenzyme B + Coenzyme M + 2 Reduced ferredoxin + 2 H+ <=> Coenzyme M 7-mercaptoheptanoylthreonine-phosphate heterodisulfide + 2 Oxidized ferredoxin + 2 Hydrogen (R11943, EC 1.8.98.5). Catalysed by heterodisulfide reductase subunit A2: CAY53_08860; heterodisulfide reductase subunit B2: CAY53_08855; heterodisulfide reductase subunit C2: CAY53_08850. Alternatively: Coenzyme B + Coenzyme M + 2 Reduced ferredoxin + 2 CO2 + 2 H+ <=> Coenzyme M 7-mercaptoheptanoylthreonine-phosphate heterodisulfide + 2 Oxidized ferredoxin + 2 Formate (R11944, EC 1.8.98.6). Catalysed by heterodisulfide reductase subunit A2: CAY53_08860; heterodisulfide reductase subunit B2: CAY53_08855; heterodisulfide reductase subunit C2: CAY53_08850.

## Pentose phosphate pathway (Pentose phosphate cycle) (module M00004, partly present)
1. beta-D-Glucose 6-phosphate <=> D-Glucono-1,5-lactone 6-phosphate. Reaction R02736 or R10907. No gene is listed for this step.
2. D-Glucono-1,5-lactone 6-phosphate <=> 6-Phospho-D-gluconate. Reaction R02035. No gene is listed for this step.
3. 6-Phospho-D-gluconate <=> D-Ribulose 5-phosphate. Reaction R01528 or R10221. No gene is listed for this step.
4. D-Ribulose 5-phosphate <=> D-Xylulose 5-phosphate. Reaction R01529 (CAY53_04480), as in step 13 of module M00165.
5. From the product of step 3: D-Ribulose 5-phosphate <=> D-Ribose 5-phosphate. Reaction R01056 (CAY53_00335), as in step 12 of module M00165.
6. D-Ribose 5-phosphate + D-Xylulose 5-phosphate <=> Sedoheptulose 7-phosphate + D-Glyceraldehyde 3-phosphate. Reaction R01641. No gene is listed for this step.
7. Sedoheptulose 7-phosphate + D-Glyceraldehyde 3-phosphate <=> D-Erythrose 4-phosphate + D-Fructose 6-phosphate. Reaction R08575 (CAY53_08840), as in step 9 of module M00165.
8. D-Erythrose 4-phosphate + D-Xylulose 5-phosphate <=> D-Fructose 6-phosphate + D-Glyceraldehyde 3-phosphate. Reaction R01067. No gene is listed for this step.
9. D-Fructose 6-phosphate <=> alpha-D-Glucose 6-phosphate. alpha-D-Glucose 6-phosphate <=> D-Fructose 6-phosphate (R13199, EC 5.3.1.9). Catalysed by glucose-6-phosphate isomerase: CAY53_04485.
10. alpha-D-Glucose 6-phosphate <=> beta-D-Glucose 6-phosphate (R02739, EC 5.3.1.9). Catalysed by glucose-6-phosphate isomerase: CAY53_04485.

## Further reactions
  Propanoyl-CoA <=> (S)-Methylmalonyl-CoA. ATP + Propanoyl-CoA + HCO3- <=> ADP + Orthophosphate + (S)-Methylmalonyl-CoA (R01859, EC 6.4.1.3). Catalysed by propionyl-CoA carboxylase alpha subunit: CAY53_05855; propionyl-CoA carboxylase beta subunit: CAY53_05850.
  (S)-Methylmalonyl-CoA <=> (R)-Methylmalonyl-CoA. (R)-Methylmalonyl-CoA <=> (S)-Methylmalonyl-CoA (R02765, EC 5.1.99.1). Catalysed by methylmalonyl-CoA/ethylmalonyl-CoA epimerase: CAY53_02630.
  (R)-Methylmalonyl-CoA <=> Succinyl-CoA (R00833, EC 5.4.99.2). Catalysed by methylmalonyl-CoA mutase: CAY53_04705, CAY53_04710.
  L-Malyl-CoA <=> Acetyl-CoA + Glyoxylate (R00473, EC 4.1.3.24). Catalysed by malyl-CoA/(S)-citramalyl-CoA lyase: CAY53_08885.
  Propanoyl-CoA <=> L-erythro-3-Methylmalyl-CoA. Propanoyl-CoA + Glyoxylate <=> L-erythro-3-Methylmalyl-CoA (R00934, EC 4.1.3.24). Catalysed by malyl-CoA/(S)-citramalyl-CoA lyase: CAY53_08885.
  (3S)-Citramalyl-CoA <=> Acetyl-CoA + Pyruvate (R00237, EC 4.1.3.25). Catalysed by malyl-CoA/(S)-citramalyl-CoA lyase: CAY53_08885.
  2-Hydroxymuconate <=> gamma-Oxalocrotonate (R03966, EC 5.3.2.6). Catalysed by 4-oxalocrotonate tautomerase: CAY53_01645.
  2-Hydroxy-5-methyl-cis,cis-muconate <=> 2-Oxo-5-methyl-cis-muconate (R05389, EC 5.3.2.6). Catalysed by 4-oxalocrotonate tautomerase: CAY53_01645.
  (2S)-Ethylmalonyl-CoA <=> (2R)-Ethylmalonyl-CoA (R09979, EC 5.1.99.1). Catalysed by methylmalonyl-CoA/ethylmalonyl-CoA epimerase: CAY53_02630.
  Oxaloacetate + Acetyl-CoA <=> Citrate. Citrate + CoA <=> Acetyl-CoA + H2O + Oxaloacetate (R00351, EC 2.3.3.1). Catalysed by citrate synthase: CAY53_11835.
  Isocitrate <=> Oxalosuccinate. Isocitrate + NADP+ <=> Oxalosuccinate + NADPH + H+ (R01899, EC 1.1.1.42). Catalysed by isocitrate dehydrogenase: CAY53_04160.
  Oxalosuccinate <=> 2-Oxoglutarate. Oxalosuccinate <=> 2-Oxoglutarate + CO2 (R00268, EC 1.1.1.42). Catalysed by isocitrate dehydrogenase: CAY53_04160.
  2-Oxoglutarate <=> L-Glutamate. L-Glutamate + NADP+ + H2O <=> 2-Oxoglutarate + Ammonia + NADPH + H+ (R00248, EC 1.4.1.13, 1.4.1.4). Catalysed by glutamate dehydrogenase (NADP+): CAY53_01380; glutamate synthase (NADPH) small chain: CAY53_12160.
  5-Oxopentanoate <=> Glutarate. 5-Oxopentanoate + NAD+ + H2O <=> Glutarate + NADH + H+ (R02401, EC 1.2.1.20). Catalysed by succinate-semialdehyde dehydrogenase / glutarate-semialdehyde dehydrogenase: gabD (CAY53_08280), gabD (CAY53_11960).
  Glycine <=> L-Serine. 5,10-Methylenetetrahydrofolate + Glycine + H2O <=> Tetrahydrofolate + L-Serine (R00945, EC 2.1.2.1). Catalysed by glycine hydroxymethyltransferase: glyA (CAY53_08100).
  2-Phospho-D-glycerate <=> Phosphoenolpyruvate. 2-Phospho-D-glycerate <=> Phosphoenolpyruvate + H2O (R00658, EC 4.2.1.11). Catalysed by enolase 1/2/3: CAY53_07255.
  Phenylacetic acid <=> Phenylacetyl-CoA. ATP + Phenylacetic acid + CoA <=> AMP + Diphosphate + Phenylacetyl-CoA (R02539, EC 6.2.1.30). Catalysed by phenylacetate-CoA ligase: CAY53_04295, CAY53_10370.
  CO2 <=> Formylmethanofuran. Formylmethanofuran + 2 Oxidized ferredoxin + H2O <=> Methanofuran + 2 Reduced ferredoxin + CO2 + 2 H+ (R03015, EC 1.2.7.12). Catalysed by formylmethanofuran dehydrogenase subunit E: CAY53_07680.
  10-Formyltetrahydrofolate <=> 5,10-Methenyltetrahydrofolate. 5,10-Methenyltetrahydrofolate + H2O <=> 10-Formyltetrahydrofolate + H+ (R01655, EC 3.5.4.9). Catalysed by methylenetetrahydrofolate dehydrogenase (NADP+) / methenyltetrahydrofolate cyclohydrolase: CAY53_01635.
  5,10-Methenyltetrahydrofolate <=> 5,10-Methylenetetrahydrofolate. 5,10-Methylenetetrahydrofolate + NADP+ <=> 5,10-Methenyltetrahydrofolate + NADPH (R01220, EC 1.5.1.5). Catalysed by methylenetetrahydrofolate dehydrogenase (NADP+) / methenyltetrahydrofolate cyclohydrolase: CAY53_01635.
  5,10-Methylenetetrahydrofolate <=> 5-Methyltetrahydrofolate. 5-Methyltetrahydrofolate + NAD+ <=> 5,10-Methylenetetrahydrofolate + NADH + H+ (R07168, EC 1.5.1.54). Catalysed by methylenetetrahydrofolate reductase (NADH): CAY53_03505.
  (2R)-3-Sulfolactate <=> 3-Sulfopyruvate. (2R)-3-Sulfolactate + NAD+ <=> 3-Sulfopyruvate + NADH + H+ (R07136, EC 1.1.1.37). Catalysed by malate dehydrogenase: CAY53_05260.
  L-Aspartate <=> 4-Phospho-L-aspartate. ATP + L-Aspartate <=> ADP + 4-Phospho-L-aspartate (R00480, EC 2.7.2.4). Catalysed by aspartate kinase: CAY53_09200.
  3-Oxopropanoate <=> Acetyl-CoA. 3-Oxopropanoate + CoA + NAD+ <=> Acetyl-CoA + CO2 + NADH + H+ (R00705, EC 1.2.1.18, 1.2.1.27). Catalysed by malonate-semialdehyde dehydrogenase (acetylating) / methylmalonate-semialdehyde dehydrogenase: CAY53_10535.
  3-Oxopropanoate <=> Acetyl-CoA. 3-Oxopropanoate + CoA + NADP+ <=> Acetyl-CoA + CO2 + NADPH + H+ (R00706, EC 1.2.1.18). Catalysed by malonate-semialdehyde dehydrogenase (acetylating) / methylmalonate-semialdehyde dehydrogenase: CAY53_10535.
  D-Fructose 6-phosphate <=> D-Fructose 1,6-bisphosphate. ATP + D-Fructose 6-phosphate <=> ADP + D-Fructose 1,6-bisphosphate (R00756, EC 2.7.1.11). Catalysed by ATP-dependent phosphofructokinase / diphosphate-dependent phosphofructokinase: CAY53_07645, CAY53_09770.
  Methanol <=> 2-(Methylthio)ethanesulfonate. Methanol + Coenzyme M <=> 2-(Methylthio)ethanesulfonate + H2O (R09098, EC 2.1.1.246). Catalysed by [methyl-Co(III) methanol/glycine betaine-specific corrinoid protein]:coenzyme M methyltransferase: CAY53_02410.
  Nitrite <=> Ammonia. Ammonia + 2 H2O + 6 Ferricytochrome c <=> Nitrite + 6 Ferrocytochrome c + 6 H+ (R05712, EC 1.7.2.2). Catalysed by nitrite reductase (cytochrome c-552): CAY53_02715; cytochrome c nitrite reductase small subunit: CAY53_02710.
  (Z)-But-2-ene-1,2,3-tricarboxylate <=> (2S,3R)-3-Hydroxybutane-1,2,3-tricarboxylate. (2S,3R)-3-Hydroxybutane-1,2,3-tricarboxylate <=> (Z)-But-2-ene-1,2,3-tricarboxylate + H2O (R04425, EC 4.2.1.99). Catalysed by aconitate hydratase 2 / 2-methylisocitrate dehydratase: CAY53_04165.
  Acetaldehyde <=> Acetate. Acetaldehyde + NAD+ + H2O <=> Acetate + NADH + H+ (R00710, EC 1.2.1.3). Catalysed by aldehyde dehydrogenase (NAD+): CAY53_05565.
  Glycolate <=> Glyoxylate. Glycolate + Oxygen <=> Glyoxylate + Hydrogen peroxide (R00475, EC 1.1.3.15). Catalysed by glycolate dehydrogenase FAD-linked subunit: CAY53_03015, CAY53_06355; glycolate dehydrogenase iron-sulfur subunit: CAY53_03020, CAY53_06360.
  Glycolate <=> Glyoxylate. Glycolate + Acceptor <=> Glyoxylate + Reduced acceptor (R00476, EC 1.1.99.14). Catalysed by glycolate dehydrogenase FAD-linked subunit: CAY53_03015, CAY53_06355; glycolate dehydrogenase iron-sulfur subunit: CAY53_03020, CAY53_06360.
  Succinate <=> Succinyl-CoA. Succinyl-CoA + Acetate <=> Acetyl-CoA + Succinate (R10343, EC 2.8.3.18). Catalysed by succinyl-CoA:acetate CoA-transferase: CAY53_07020.
  Pyruvate <=> Acetyl-CoA. Pyruvate + CoA + NAD+ <=> Acetyl-CoA + CO2 + NADH + H+ (R00209, EC 1.2.1.104). Catalysed by dihydrolipoyl dehydrogenase: CAY53_01540.
  Succinate semialdehyde <=> Succinate. Succinate semialdehyde + NAD+ + H2O <=> Succinate + NADH + H+ (R00713, EC 1.2.1.16). Catalysed by succinate-semialdehyde dehydrogenase / glutarate-semialdehyde dehydrogenase: gabD.
  Succinate semialdehyde <=> Succinate. Succinate semialdehyde + NADP+ + H2O <=> Succinate + NADPH + H+ (R00714, EC 1.2.1.16, 1.2.1.79). Catalysed by succinate-semialdehyde dehydrogenase / glutarate-semialdehyde dehydrogenase: gabD.
  Oxaloacetate <=> Phosphoenolpyruvate. GTP + Oxaloacetate <=> GDP + Phosphoenolpyruvate + CO2 (R00431, EC 4.1.1.32). Catalysed by phosphoenolpyruvate carboxykinase (GTP): CAY53_05285.
  Oxaloacetate <=> Phosphoenolpyruvate. ITP + Oxaloacetate <=> IDP + Phosphoenolpyruvate + CO2 (R00726, EC 4.1.1.32). Catalysed by phosphoenolpyruvate carboxykinase (GTP): CAY53_05285.
  L-Glutamate <=> L-Glutamine. 2 L-Glutamate + NADP+ <=> L-Glutamine + 2-Oxoglutarate + NADPH + H+ (R00114, EC 1.4.1.13). Catalysed by glutamate synthase (NADPH) small chain: CAY53_12160.
  2-Oxoglutarate <=> Succinyl-CoA. 2-Oxoglutarate + CoA + NAD+ <=> Succinyl-CoA + CO2 + NADH + H+ (R08549, EC 1.2.1.105). Catalysed by dihydrolipoyl dehydrogenase: CAY53_01540.
  L-Glutamate <=> L-Glutamyl-tRNA(Glu). tRNA(Glu) + L-Glutamate + ATP <=> L-Glutamyl-tRNA(Glu) + Diphosphate + AMP (R05578, EC 6.1.1.17). Catalysed by glutamyl-tRNA synthetase: CAY53_08730.
  L-Glutamyl-tRNA(Glu) <=> (S)-4-Amino-5-oxopentanoate. L-Glutamyl-tRNA(Glu) + NADPH + H+ <=> (S)-4-Amino-5-oxopentanoate + tRNA(Glu) + NADP+ (R04109, EC 1.2.1.70). Catalysed by glutamyl-tRNA reductase: CAY53_09800.
  (S)-4-Amino-5-oxopentanoate <=> 5-Aminolevulinate. 5-Aminolevulinate <=> (S)-4-Amino-5-oxopentanoate (R02272, EC 5.4.3.8). Catalysed by glutamate-1-semialdehyde 2,1-aminomutase: CAY53_04540.
  5-Aminolevulinate <=> Porphobilinogen. 2 5-Aminolevulinate <=> Porphobilinogen + 2 H2O (R00036, EC 4.2.1.24). Catalysed by porphobilinogen synthase: CAY53_05930.
  Porphobilinogen <=> Hydroxymethylbilane. 4 Porphobilinogen + H2O <=> Hydroxymethylbilane + 4 Ammonia (R00084, EC 2.5.1.61). Catalysed by hydroxymethylbilane synthase: CAY53_00480.
  Hydroxymethylbilane <=> Uroporphyrinogen III. Hydroxymethylbilane <=> Uroporphyrinogen III + H2O (R03165, EC 4.2.1.75). Catalysed by uroporphyrinogen III methyltransferase / synthase: CAY53_00475.
  Uroporphyrinogen III <=> Precorrin 2. 2 S-Adenosyl-L-methionine + Uroporphyrinogen III <=> 2 S-Adenosyl-L-homocysteine + Precorrin 2 (R03194, EC 2.1.1.107). Catalysed by uroporphyrinogen III methyltransferase / synthase: CAY53_00475.
  D-Glyceraldehyde 3-phosphate <=> 3-Phospho-D-glycerate. D-Glyceraldehyde 3-phosphate + NADP+ + H2O <=> 3-Phospho-D-glycerate + NADPH + H+ (R01058, EC 1.2.1.9). Catalysed by glyceraldehyde-3-phosphate dehydrogenase (NADP+): CAY53_11490.
  D-Fructose 6-phosphate <=> D-Fructose 1,6-bisphosphate. Diphosphate + D-Fructose 6-phosphate <=> Orthophosphate + D-Fructose 1,6-bisphosphate (R00764, EC 2.7.1.90). Catalysed by ATP-dependent phosphofructokinase / diphosphate-dependent phosphofructokinase: CAY53_07645, CAY53_09770.
  D-Ribose 5-phosphate <=> 5-Phospho-alpha-D-ribose 1-diphosphate. ATP + D-Ribose 5-phosphate <=> AMP + 5-Phospho-alpha-D-ribose 1-diphosphate (R01049, EC 2.7.6.1). Catalysed by ribose-phosphate pyrophosphokinase: CAY53_07380, CAY53_11005.
  Glutaconyl-1-CoA <=> Crotonoyl-CoA. Glutaconyl-1-CoA <=> Crotonoyl-CoA + CO2 (R03028, EC 1.3.8.6, 7.2.4.5). Catalysed by carboxybiotin decarboxylase: CAY53_07365.
  L-Serine <=> 5,10-Methylenetetrahydromethanopterin. L-Serine + 5,6,7,8-Tetrahydromethanopterin <=> 5,10-Methylenetetrahydromethanopterin + Glycine + H2O (R09099, EC 2.1.2.1). Catalysed by glycine hydroxymethyltransferase: glyA.
  2-Phospho-D-glycerate <=> 3-Phospho-D-glycerate (R01518, EC 5.4.2.12). Catalysed by 2,3-bisphosphoglycerate-independent phosphoglycerate mutase: CAY53_02760; 2,3-bisphosphoglycerate-independent phosphoglycerate mutase: CAY53_00505.
  alpha-D-Glucose 6-phosphate <=> beta-D-Fructose 6-phosphate (R02740, EC 5.3.1.9). Catalysed by glucose-6-phosphate isomerase: CAY53_04485.
  4-Hydroxybenzoate <=> Phenol. 4-Hydroxybenzoate <=> Phenol + CO2 (R01238, EC 4.1.1.61). Catalysed by flavin prenyltransferase: CAY53_10485; 4-hydroxybenzoate decarboxylase subunit C: CAY53_04580.
  Formylmethanofuran <=> Formate. Formylmethanofuran + H2O <=> Formate + Methanofuran (R08060, EC 1.2.7.12). Catalysed by formylmethanofuran dehydrogenase subunit E: CAY53_07680.
  L-Aspartate 4-semialdehyde <=> (2S,4S)-4-Hydroxy-2,3,4,5-tetrahydrodipicolinate. L-Aspartate 4-semialdehyde + Pyruvate <=> (2S,4S)-4-Hydroxy-2,3,4,5-tetrahydrodipicolinate + H2O (R10147, EC 4.3.3.7). Catalysed by 4-hydroxy-tetrahydrodipicolinate synthase: CAY53_07910.
  Ammonia <=> L-Glutamine. ATP + L-Glutamate + Ammonia <=> ADP + Orthophosphate + L-Glutamine (R00253, EC 6.3.1.2). Catalysed by glutamine synthetase: CAY53_03735.
  Acrylic acid <=> Propenoyl-CoA. Acetyl-CoA + Acrylic acid <=> Acetate + Propenoyl-CoA (R05509, EC 2.8.3.12). Catalysed by glutaconate CoA-transferase, subunit A: CAY53_02640; glutaconate CoA-transferase, subunit B: CAY53_02635.
  3'-Phosphoadenylyl sulfate <=> Adenylyl sulfate. 3'-Phosphoadenylyl sulfate + H2O <=> Adenylyl sulfate + Orthophosphate (R00508, EC 3.1.3.7). Catalysed by bifunctional oligoribonuclease and PAP phosphatase NrnA: CAY53_09605.
  D-Glucose 1-phosphate <=> UDP-glucose. UTP + D-Glucose 1-phosphate <=> Diphosphate + UDP-glucose (R00289, EC 2.7.7.9). Catalysed by UTP--glucose-1-phosphate uridylyltransferase: CAY53_06895.
  UDP-glucose <=> UDP-glucuronate. UDP-glucose + H2O + 2 NAD+ <=> UDP-glucuronate + 2 NADH + 2 H+ (R00286, EC 1.1.1.22). Catalysed by UDPglucose 6-dehydrogenase: CAY53_07270.
  Trithionate <=> HSO3-. Trithionate + HO- + NAD+ + 2 H2O <=> 3 HSO3- + NADH + H+ (R00295, EC 1.8.1.22). Catalysed by dissimilatory sulfite reductase alpha subunit: CAY53_04490; dissimilatory sulfite reductase beta subunit: CAY53_04495.
  D-Fructose 1-phosphate <=> Glycerone phosphate. D-Fructose 1-phosphate <=> Glycerone phosphate + D-Glyceraldehyde (R02568, EC 4.1.2.13). Catalysed by fructose-bisphosphate aldolase, class II: CAY53_11425.
  beta-D-Glucose <=> beta-D-Glucose 6-phosphate. ATP + beta-D-Glucose <=> ADP + beta-D-Glucose 6-phosphate (R01600, EC 2.7.1.2). Catalysed by glucokinase: CAY53_07485.
  alpha-D-Glucose <=> alpha-D-Glucose 6-phosphate. ATP + alpha-D-Glucose <=> ADP + alpha-D-Glucose 6-phosphate (R01786, EC 2.7.1.2). Catalysed by glucokinase: CAY53_07485.
  Benzoyl phosphate <=> Benzoate. Benzoyl phosphate + H2O <=> Benzoate + Orthophosphate (R01421, EC 3.6.1.7). Catalysed by acylphosphatase: CAY53_01655.
  Pyridoxamine <=> Pyridoxal. Pyridoxamine + H2O + Oxygen <=> Pyridoxal + Ammonia + Hydrogen peroxide (R01710, EC 1.4.3.5). Catalysed by pyridoxamine 5'-phosphate oxidase: CAY53_03005.
  Pyridoxine <=> Pyridoxal. Pyridoxine + Oxygen <=> Pyridoxal + Hydrogen peroxide (R01711, EC 1.4.3.5). Catalysed by pyridoxamine 5'-phosphate oxidase: CAY53_03005.
  O-Phospho-L-homoserine <=> L-Threonine. O-Phospho-L-homoserine + H2O <=> L-Threonine + Orthophosphate (R01466, EC 4.2.3.1). Catalysed by threonine synthase: CAY53_11895.
  L-Homoserine <=> L-Aspartate 4-semialdehyde. L-Homoserine + NAD+ <=> L-Aspartate 4-semialdehyde + NADH + H+ (R01773, EC 1.1.1.3). Catalysed by homoserine dehydrogenase: CAY53_00500.
  L-Homoserine <=> L-Aspartate 4-semialdehyde. L-Homoserine + NADP+ <=> L-Aspartate 4-semialdehyde + NADPH + H+ (R01775, EC 1.1.1.3). Catalysed by homoserine dehydrogenase: CAY53_00500.
  L-Homoserine <=> O-Succinyl-L-homoserine. Succinyl-CoA + L-Homoserine <=> CoA + O-Succinyl-L-homoserine (R01777, EC 2.3.1.46). Catalysed by homoserine O-acetyltransferase/O-succinyltransferase: CAY53_09360.
  LL-2,6-Diaminoheptanedioate <=> meso-2,6-Diaminoheptanedioate (R02735, EC 5.1.1.7). Catalysed by diaminopimelate epimerase: CAY53_07915.
  meso-2,6-Diaminoheptanedioate <=> L-Lysine. meso-2,6-Diaminoheptanedioate <=> L-Lysine + CO2 (R00451, EC 4.1.1.20). Catalysed by diaminopimelate decarboxylase: CAY53_07230.
  L-Fuculose 1-phosphate <=> (S)-Lactaldehyde + Glycerone phosphate. L-Fuculose 1-phosphate <=> Glycerone phosphate + (S)-Lactaldehyde (R02262, EC 4.1.2.17). Catalysed by L-fuculose-phosphate aldolase: CAY53_08275.
  2-Carboxy-2,5-dihydro-5-oxofuran-2-acetate <=> 2-Oxo-2,3-dihydrofuran-5-acetate. 2-Carboxy-2,5-dihydro-5-oxofuran-2-acetate <=> 2-Oxo-2,3-dihydrofuran-5-acetate + CO2 (R03470, EC 4.1.1.44). Catalysed by 4-carboxymuconolactone decarboxylase: CAY53_07185.
  D-Allose 6-phosphate <=> D-Allulose 6-phosphate (R09030, EC 5.3.1.6). Catalysed by ribose 5-phosphate isomerase B: CAY53_00335.
  O-Phospho-L-serine <=> 3-Phosphonooxypyruvate. O-Phospho-L-serine + 2-Oxoglutarate <=> 3-Phosphonooxypyruvate + L-Glutamate (R04173, EC 2.6.1.52). Catalysed by phosphoserine aminotransferase: CAY53_11030.
  2,3,4,5-Tetrahydrodipicolinate <=> (2S,4S)-4-Hydroxy-2,3,4,5-tetrahydrodipicolinate. 2,3,4,5-Tetrahydrodipicolinate + NAD+ + H2O <=> (2S,4S)-4-Hydroxy-2,3,4,5-tetrahydrodipicolinate + NADH + H+ (R04198, EC 1.17.1.8). Catalysed by 4-hydroxy-tetrahydrodipicolinate reductase: CAY53_07905.
  2,3,4,5-Tetrahydrodipicolinate <=> (2S,4S)-4-Hydroxy-2,3,4,5-tetrahydrodipicolinate. 2,3,4,5-Tetrahydrodipicolinate + NADP+ + H2O <=> (2S,4S)-4-Hydroxy-2,3,4,5-tetrahydrodipicolinate + NADPH + H+ (R04199, EC 1.17.1.8). Catalysed by 4-hydroxy-tetrahydrodipicolinate reductase: CAY53_07905.
  N-Succinyl-LL-2,6-diaminoheptanedioate <=> N-Succinyl-2-L-amino-6-oxoheptanedioate. N-Succinyl-LL-2,6-diaminoheptanedioate + 2-Oxoglutarate <=> N-Succinyl-2-L-amino-6-oxoheptanedioate + L-Glutamate (R04475, EC 2.6.1.17). Catalysed by acetylornithine/N-succinyldiaminopimelate aminotransferase: CAY53_07945.
  Chloroacetaldehyde <=> Chloroacetic acid. Chloroacetaldehyde + NAD+ + H2O <=> Chloroacetic acid + NADH + H+ (R05286, EC 1.2.1.3). Catalysed by aldehyde dehydrogenase (NAD+): CAY53_05565.
  trans-3-Chloroallyl aldehyde <=> trans-3-Chloroacrylic acid. trans-3-Chloroallyl aldehyde + H2O <=> trans-3-Chloroacrylic acid + 2 H+ (R05237, EC 1.2.1.3). Catalysed by aldehyde dehydrogenase (NAD+): CAY53_05565.
  cis-3-Chloroallyl aldehyde <=> cis-3-Chloroacrylic acid. cis-3-Chloroallyl aldehyde + H2O <=> cis-3-Chloroacrylic acid + 2 H+ (R05238, EC 1.2.1.3). Catalysed by aldehyde dehydrogenase (NAD+): CAY53_05565.
  2,4-Diamino-6-nitrotoluene <=> 2,4-Diamino-6-hydroxylaminotoluene (R08034, EC 1.12.99.6). Catalysed by hydrogenase large subunit: CAY53_05660.
  2,4-Diamino-6-hydroxylaminotoluene <=> 2,4,6-Triaminotoluene (R08035, EC 1.8.1.22). Catalysed by dissimilatory sulfite reductase alpha subunit: CAY53_04490; dissimilatory sulfite reductase beta subunit: CAY53_04495.

## Modules complete in this genome
  Dissimilatory sulfate reduction, sulfate => H2S (M00596)

## Related pathways
  Glycolysis / Gluconeogenesis; Citrate cycle (TCA cycle); Pentose phosphate pathway; Fructose and mannose metabolism; Ascorbate and aldarate metabolism; Purine metabolism; Glycine, serine and threonine metabolism; Lysine biosynthesis; Lysine degradation; Tyrosine metabolism; Phenylalanine metabolism; Benzoate degradation; Inositol phosphate metabolism; Pyruvate metabolism; Chloroalkane and chloroalkene degradation; Aminobenzoate degradation; Glyoxylate and dicarboxylate metabolism; Nitrotoluene degradation; Methane metabolism; Carbon fixation by Calvin cycle; Other carbon fixation pathways; Vitamin B6 metabolism; Nicotinate and nicotinamide metabolism; Nitrogen metabolism; Sulfur metabolism
